Biosynthesis of siderophore group nonribosomal peptides - Bacillus velezensis UCMB5113
KEGG pathway bamn01053
Organism: Bacillus velezensis UCMB5113 (Prokaryotes > Bacteria > Bacilli > Bacillus)
Projected from a reference pathway through KEGG orthologs, so not all of it need apply to this organism.
Class: Metabolism > Metabolism of terpenoids and polyketides

Reactions
  Chorismate <=> Isochorismate (R01717, EC 5.4.4.2). Catalysed by isochorismate synthase: dhbC (BASU_2826); menaquinone-specific isochorismate synthase: menF (BASU_2721).
  Isochorismate => (2S,3S)-2,3-Dihydro-2,3-dihydroxybenzoate. Isochorismate + H2O <=> (2S,3S)-2,3-Dihydro-2,3-dihydroxybenzoate + Pyruvate (R03037, EC 3.3.2.1). Catalysed by bifunctional isochorismate lyase / aryl carrier protein: dhbB (BASU_2824).
  (2S,3S)-2,3-Dihydro-2,3-dihydroxybenzoate => 2,3-Dihydroxybenzoate. (2S,3S)-2,3-Dihydro-2,3-dihydroxybenzoate + NAD+ <=> 2,3-Dihydroxybenzoate + NADH + H+ (R01505, EC 1.3.1.28). Catalysed by 2,3-dihydro-2,3-dihydroxybenzoate dehydrogenase: dhbA (BASU_2827).
  2,3-Dihydroxybenzoate => Enterochelin. 6 ATP + 3 2,3-Dihydroxybenzoate + 3 L-Serine <=> Enterochelin + 6 AMP + 6 Diphosphate (R07644, EC 6.3.2.14). Catalysed by bifunctional isochorismate lyase / aryl carrier protein: dhbB; 2,3-dihydroxybenzoate---[aryl-carrier protein] ligase: dhbE (BASU_2825).

Other genes on the map
  dhbF (BASU_2823): siderophore 2,3-dihydroxybenzoate-glycine-threonine trimeric ester bacillibactin synthetase [K04780; EC 6.2.1.66]
